reduced_model_S1 (LewisLabUCSD/iCHO3K): GLYCEROLIPID METABOLISM
Organism: an organism or community that the file does not name
9 reactions and 20 genes.

1. 1-acylglycerol-3-phosphate O-acyltransferase 1 (AGPAT1)
   rtotal2coa c + lysophosphatidic acid → CoA + phosphatidate(2-)  (cytosol)
   Genes: Agpat1 or Agpat2 or Agpat3 or Agpat4 or Agpat5 or Gpat4

2. phosphatidic acid phosphatase (PPAP)
   h2o + phosphatidate(2-) → phosphate + Diacylglycerol  (cytosol)
   Genes: Plpp3 or Plpp1 or Plpp2 or Plpp5

3. diacylglycerol acyltransferase (DGAT)
   Diacylglycerol + rtotal3coa c → CoA + triglyceride  (cytosol)
   Genes: Dgat2 or Dgat1

4. Triacylglycerol Lipase (LPS)
   h2o + triglyceride → H+ + Diacylglycerol + r total 3 position  (cytosol)
   Genes: Lpl or Pnpla3 or Pnpla2

5. lipase (LPS2)
   h2o + Diacylglycerol → H+ + monoacylglycerol 2 + rtotal c  (cytosol)
   Genes: Lipe

6. Acylglycerol Lipase (LPS3)
   h2o + monoacylglycerol 2 → H+ + glycerol + r total 2 position  (cytosol)
   Genes: Lipe

7. Glyceraldehyde oxidoreductase (NADP) (r0245)
   NADP+ + glycerol ⇌ H+ + NADPH + d-glyceraldehyde  (cytosol)
   Genes: Akr1a1 or Akr1b1 or Akr1b8

8. dihydroxyacetone phosphate acyltransferase (DHAPA)
   dihydroxyacetone phosphate + rtotalcoa c → CoA + Dihydroxyacetone phosphate acyl ester  (cytosol)
   Genes: Gnpat

9. Triacylglycerol Lipase, extracellular (LPSe)
   h2o + triglyceride → H+ + Diacylglycerol + r total 3 position  (extracellular space)
   Genes: Lpl or Lipe

Genes: Akr1a1, Akr1b1, Akr1b8, Agpat1, Agpat2, Agpat3, Agpat4, Agpat5, Gpat4, Dgat2, Dgat1, Gnpat, Lpl, Pnpla3, Pnpla2, Lipe, Plpp3, Plpp1, Plpp2, Plpp5